Methionine and cysteine metabolism in Escherichia albertii TW11588
Subsystem of AGORA2 Escherichia albertii TW11588, a genome-scale metabolic model of Escherichia albertii TW11588, version 2.01. It holds 17 reactions and 19 genes.

1. Methyltransferase (5MTHCYST), EC 2.1.1.-
   5 Methyltetrahydropteroyltri L glutamate + S-Adenosyl-L-homocysteine + proton <=> S-Adenosyl-L-methionine + Tetrahydropteroyltri L glutamate  (cytosol)
   Genes: ESO_RS0104755

2. S-adenosylhomocysteine nucleosidase reversible (AHCYSNS_r), EC 3.2.2.9
   S-Adenosyl-L-homocysteine + Water <=> Adenine + S-Ribosyl-L-homocysteine  (cytosol)
   Genes: ESO_RS0109035 and ESO_RS0109035

3. S-ribosylhomocysteine cleavage enzyme (RHCCE), EC 4.4.1.21
   S-Ribosyl-L-homocysteine => 4,5-dihydroxy-2,3-pentanedione + L-homocysteine  (cytosol)
   Genes: ESO_RS0119100

4. Cystathionine Beta-Synthase (CYSTS), EC 4.2.1.22
   L-homocysteine + L-serine => L-cystathionine + Water  (cytosol)
   Genes: 754333.3.429_7.peg or 754333.3.437_5.peg

5. cystathionine b-lyase (CYSTL), EC 4.4.1.8
   L-cystathionine + Water => L-homocysteine + Ammonium + Pyruvate  (cytosol)
   Genes: 754333.3.3719_18.peg

6. Methionine Synthase (METS), EC 2.1.1.13
   5-Methyltetrahydrofolate + L-homocysteine => proton + L-methionine + 5,6,7,8-Tetrahydrofolate  (cytosol)
   Genes: 754333.3.665.peg

7. Methionine Adenosyltransferase (METAT), EC 2.5.1.6
   ATP + Water + L-methionine => S-Adenosyl-L-methionine + hydrogenphosphate + Diphosphate  (cytosol)

8. L-methionine-S-oxide reductase, reversible (METSOXR1r), EC 1.8.4.13, 1.8.4.14
   L-Methionine Sulfoxide + Reduced thioredoxin <=> Water + L-methionine + Oxidized thioredoxin  (cytosol)
   Genes: ESO_RS0110265

9. cysteine synthase (Thiosulfate) (CYSS3r), EC 2.5.1.47
   O-Acetyl-L-serine + Reduced thioredoxin + thiosulfate(2-) <=> Acetate + L-cysteine + proton + Sulfite + Oxidized thioredoxin  (cytosol)
   Genes: ESO_RS0102010

10. Cysteine Desulfhydrase (CYSDS), EC 4.4.1.1
   L-cysteine + Water => Hydrogen sulfide + Ammonium + Pyruvate  (cytosol)
   Genes: ESO_RS0117440

11. cysteine synthase (CYSS), EC 2.5.1.47
   O-Acetyl-L-serine + Hydrogen sulfide => Acetate + L-cysteine + proton  (cytosol)
   Genes: 754333.3.429_7.peg or 754333.3.437_5.peg

12. O-Acetyl-L-homoserine succinate-lyase (adding cysteine) (METB1), EC 2.5.1.48
   O-Acetyl-L-homoserine + L-cysteine => Acetate + L-cystathionine + proton  (cytosol)
   Genes: 754333.3.4155.peg or 754333.3.4156.peg

13. 5 methyltetrahydropteroyltriglutamate homocysteine S methyltransferase (MTHPTGHM), EC 2.1.1.14
   5 Methyltetrahydropteroyltri L glutamate + L-homocysteine => L-methionine + Tetrahydropteroyltri L glutamate  (cytosol)
   Genes: 754333.3.1017_18.peg

14. homoserine O-succinyltransferase (HSST), EC 2.3.1.46
   L-homoserine + Succinyl-CoA => Coenzyme A + O-Succinyl-L-homoserine  (cytosol)
   Genes: 754333.3.4239.peg

15. RE3009C
   Phosphoadenosine phosphosulfate + Reduced thioredoxin => 2 proton + adenosine 3,5-bismonophosphate(4-) + Sulfite + Oxidized thioredoxin  (cytosol)
   Genes: unknown gene and ESO_RS0118705

16. Serine acetyltransferase (EC 2.3.1.30) (SERATi)
   Acetyl-CoA + L-serine => O-Acetyl-L-serine + Coenzyme A  (cytosol)
   Genes: 754333.3.2124_1.peg or 754333.3.524_4.peg

17. L-Serine Ammonia-Lyase Ec:4.3.1.17 (r0060)
   L-serine => Ammonium + Pyruvate  (cytosol)
   Genes: (ESO_RS0110745 or ESO_RS0118545) and (ESO_RS0118545 or ESO_RS0110745)